EMBL GEMs Actinomyces timonensis DSM 23838 7400942: Histidine metabolism
Organism: Actinomyces timonensis DSM 23838 7400942
10 reactions and 11 genes.
The model file names no subsystems; reactions are grouped by the subsystem or pathway that their identifiers have in BiGG, VMH, KEGG or MetaCyc, so a group may be only a fragment of its pathway.

1. Phosphoribosylpyrophosphate synthetase (PRPPS), EC 2.7.6.1
   ATP + Alpha-D-Ribose 5-phosphate ⇌ AMP + H+ + 5-Phospho-alpha-D-ribose 1-diphosphate  (cytosol)
   Genes: WP_017178862.1

2. ATP phosphoribosyltransferase (ATPPRT), EC 2.4.2.17
   ATP + 5-Phospho-alpha-D-ribose 1-diphosphate → Diphosphate + 1-(5-Phosphoribosyl)-ATP  (cytosol)
   Genes: WP_017178614.1

3. Phosphoribosyl-ATP pyrophosphatase (PRATPP), EC 3.6.1.31
   H2O + 1-(5-Phosphoribosyl)-ATP → H+ + Diphosphate + 1-(5-Phosphoribosyl)-AMP  (cytosol)
   Genes: WP_017178613.1

4. Phosphoribosyl-AMP cyclohydrolase (PRAMPC), EC 3.5.4.19
   H2O + 1-(5-Phosphoribosyl)-AMP → 1-(5-Phosphoribosyl)-5-[(5-phosphoribosylamino)methylideneamino]imidazole-4-carboxamide  (cytosol)
   Genes: WP_017178519.1

5. 1-(5-phosphoribosyl)-5-[(5-phosphoribosylamino)methylideneamino)imidazole-4-carboxamide isomerase (PRMICI), EC 5.3.1.16
   1-(5-Phosphoribosyl)-5-[(5-phosphoribosylamino)methylideneamino]imidazole-4-carboxamide ⇌ 5-[(5-phospho-1-deoxyribulos-1-ylamino)methylideneamino]-1-(5-phosphoribosyl)imidazole-4-carboxamide  (cytosol)
   Genes: WP_017176914.1

6. Imidazole-glycerol-3-phosphate synthase (IG3PS), EC 4.1.3.-
   L-Glutamine + 5-[(5-phospho-1-deoxyribulos-1-ylamino)methylideneamino]-1-(5-phosphoribosyl)imidazole-4-carboxamide → 5-Amino-1-(5-Phospho-D-ribosyl)imidazole-4-carboxamide + D-erythro-1-(Imidazol-4-yl)glycerol 3-phosphate + L-Glutamate + H+  (cytosol)
   Genes: WP_017178518.1

7. Imidazoleglycerol-phosphate dehydratase (IGPDH), EC 4.2.1.19
   D-erythro-1-(Imidazol-4-yl)glycerol 3-phosphate → H2O + 3-(Imidazol-4-yl)-2-oxopropyl phosphate  (cytosol)
   Genes: WP_017176918.1

8. Histidinol-phosphate transaminase (HSTPT), EC 2.6.1.9
   L-Glutamate + 3-(Imidazol-4-yl)-2-oxopropyl phosphate → 2-Oxoglutarate + L-Histidinol phosphate  (cytosol)
   Genes: WP_017176919.1 or WP_017177785.1

9. Histidinol-phosphatase (HISTP), EC 3.1.3.15
   H2O + L-Histidinol phosphate → L-Histidinol + Phosphate  (cytosol)
   Genes: WP_017179109.1

10. Histidinol dehydrogenase (HISTD), EC 1.1.1.23
   H2O + L-Histidinol + 2 NAD+ → 3 H+ + L-Histidine + 2 NADH  (cytosol)
   Genes: WP_017176930.1

Genes: WP_017178614.1, WP_017176930.1, WP_017179109.1, WP_017176919.1, WP_017177785.1, WP_017178518.1, WP_017176918.1, WP_017178519.1, WP_017178613.1, WP_017176914.1, WP_017178862.1